One subsystem of 1263758.3 (emmamglass/PATHGENN), a genome-scale metabolic model of Mycoplasmoides pneumoniae 51494: 3 reactions and 1 gene.
The model file names no subsystems; reactions are grouped by the subsystem or pathway that their identifiers have in BiGG, VMH, KEGG or MetaCyc, so a group may be only a fragment of its pathway.
The model names genes by KEGG entries, such as phb:HYN04_09505. These are probably homologs, not this organism's own genes.

- 2-Phenyl-1,3-propanediol monocarbamate + NAD <-> 3-Carbamoyl-2-phenylpropionaldehyde + NADH + H+ in the cytosol. 2-phenyl-1,3-propanediol monocarbamate:NAD+ oxidoreductase (EC 1.1.1.1), encoded by phb:HYN04_09505.
- 4-Hydroxy-5-phenyltetrahydro-1,3-oxazin-2-one + NAD -> 5-Phenyl-1,3-oxazinane-2,4-dione + NADH + H+ in the cytosol. 4-hydroxy-5-phenyltetrahydro-1,3-oxazin-2-one:NAD+ oxidoreductase (EC 1.1.1.1), encoded by phb:HYN04_09505.
- Aldophosphamide + NADH + H+ <-> Alcophosphamide + NAD in the cytosol. alcophosphamide:NAD+ oxidoreductase (EC 1.1.1.1), encoded by phb:HYN04_09505.

Subsystem: Drug metabolism - cytochrome P450